One subsystem of ModelinRefCondition_adn (SystemsBioinformatics/cbmpy), a genome-scale metabolic model of an organism or community that the file does not name: 12 reactions.
The model file names no subsystems; reactions are grouped by the subsystem or pathway that their identifiers have in BiGG, VMH, KEGG or MetaCyc, so a group may be only a fragment of its pathway.

1. beta-D-Glucose-6-phosphate_NADP+ 1-oxoreductase, EC 1.1.1.363, 1.1.1.49
   D-Glucose 6-phosphate + NADP+ => H+ + NADPH + 6-phospho-D-glucono-1,5-lactone  (cytosol)

2. 6-phosphogluconolactonase, EC 3.1.1.31
   H2O + 6-phospho-D-glucono-1,5-lactone => H+ + 6-Phospho-D-gluconate  (cytosol)

3. phosphogluconate dehydrogenase, EC 1.1.1.351, 1.1.1.44
   NADP+ + 6-Phospho-D-gluconate => CO2 + NADPH + D-Ribulose 5-phosphate  (cytosol)

4. ribose-5-phosphate isomerase, EC 5.3.1.6
   alpha-D-Ribose 5-phosphate <=> D-Ribulose 5-phosphate  (cytosol)

5. ribulose 5-phosphate 3-epimerase, EC 5.1.3.1
   D-Ribulose 5-phosphate <=> D-Xylulose 5-phosphate  (cytosol)

6. transketolase, EC 2.2.1.1
   alpha-D-Ribose 5-phosphate + D-Xylulose 5-phosphate <=> Glyceraldehyde 3-phosphate + Sedoheptulose 7-phosphate  (cytosol)

7. transaldolase, EC 2.2.1.2
   Glyceraldehyde 3-phosphate + Sedoheptulose 7-phosphate <=> D-Erythrose 4-phosphate + D-Fructose 6-phosphate  (cytosol)

8. Sedoheptulose 1,7-bisphosphate D-glyceraldehyde-3-phosphate-lyase, EC 4.1.2, 4.1.2.13
   Sedoheptulose 1,7-bisphosphate <=> D-Erythrose 4-phosphate + Dihydroxyacetone phosphate  (cytosol)

9. transketolase(2), EC 2.2.1.1
   D-Erythrose 4-phosphate + D-Xylulose 5-phosphate <=> Glyceraldehyde 3-phosphate + D-Fructose 6-phosphate  (cytosol)

10. phosphofructokinase (s7p), EC 2.7.1, 2.7.1.11
   ATP + Sedoheptulose 7-phosphate => ADP + H+ + Sedoheptulose 1,7-bisphosphate  (cytosol)

11. sedoheptulose-bisphosphatase, EC 3.1.3.11, 3.1.3.37
   H2O + Sedoheptulose 1,7-bisphosphate => Phosphate + Sedoheptulose 7-phosphate  (cytosol)

12. glucose 6-phosphate dehydrogenase
   D-Glucose 6-phosphate + NADP+ => H+ + NADPH + 6-phospho-D-glucono-1,5-lactone  (cytosol)

Subsystem: Pentose phosphate pathway